Path2Models BMID000000142284: Reactions with no subsystem (part 1 of 8)
Organism: Streptomyces cattleya (strain ATCC 35852 / DSM 46488 / JCM 4925 / NBRC 14057 / NRRL 8057)
1010 reactions and 844 genes.

1. citrate hydroxymutase, EC 4.2.1.3
   isocitrate(3-) <=> citrate  (intracellular)
   Genes: SCATT_46620
   KEGG R01324

2. citrate oxaloacetate-lyase (forming acetate from the pro-S carboxymethyl group of citrate), EC 4.1.3.6
   citrate <=> acetate + oxaloacetate  (intracellular)
   Genes: SCATT_43530 or SCATT_p03890 or SCATT_p16380 or SCATT_p16410 or SCATT_08610 or SCATT_08630 or SCATT_18310 or SCATT_23850 or MetaCyc_GJCM_5974_MONOMER or MetaCyc_GJCM_5977_MONOMER or MetaCyc_GJCM_7206_MONOMER or MetaCyc_GJCM_4402_MONOMER or MetaCyc_GJCM_4403_MONOMER or MetaCyc_GJCM_5797_MONOMER
   KEGG R00362

3. O3-acetyl-L-serine:thiosulfate 2-amino-2-carboxyethyltransferase (reducing, L-cysteine-forming), EC 2.5.1.47, 2.5.1.49, 4.2.99.8
   H(+) + thioredoxin + trioxidosulfanidosulfate(1-) + O-acetyl-L-serine zwitterion <=> thioredoxin disulfide + acetate + L-cysteine zwitterion + HSO(3)(-)  (intracellular)
   Genes: SCATT_07880 or SCATT_19320 or SCATT_26750 or SCATT_52110
   KEGG R04859

4. O-acetyl-L-homoserine:methanethiol 3-amino-3-carboxypropyltransferase, EC 2.5.1.49, 4.2.99.10
   H(+) + acetate + L-methionine zwitterion <=> methanethiol + O-acetyl-L-homoserine zwitterion  (intracellular)
   Genes: MetaCyc_GJCM_5196_MONOMER
   KEGG R00651

5. MNXR62620_i
   2 CO(2) + methanethiol + ethene <=> 4-methylthio-2-oxobutanoate + hydroxyl  (intracellular)

6. MNXR62621_i
   H(+) + Fe(2+) + hydrogen peroxide <=> Fe(3+) + H2O + hydroxyl  (intracellular)

7. MNXR62371_i
   H(+) + 8-oxo-GTP <=> GTP + hydroxyl  (intracellular)

8. MNXR62372_i
   H(+) + 8-oxo-dGTP <=> dGTP(3-) + hydroxyl  (intracellular)

9. MNXR24366_i
   H2O + dGTP(3-) + an oxidized flavodoxin <=> a reduced flavodoxin + GTP  (intracellular)

10. RXN-13837
   7-oxoheptanoyl-[acyl-carrier-protein]: + an oxidized flavodoxin + H2O <=> a pimelyl-[acp] + a reduced flavodoxin + H(+)  (intracellular)

11. MNXR21513_i, EC 3.1.1.85
   H(+) + a pimelyl-[acp] + methanol <=> a pimelyl-[acp] methyl ester + H2O  (intracellular)

12. MNXR21512_i, EC 1.3.1.10
   H(+) + an enoylpimelyl-[acp] methyl ester + NADPH <=> a pimelyl-[acp] methyl ester + NADP(+)  (intracellular)
   Genes: MetaCyc_GJCM_1007_MONOMER or MetaCyc_GJCM_5672_MONOMER

13. MNXR62733_i, EC 1.1.1.100
   H(+) + NADPH + 3-oxo-eicosatrienoyl-CoA <=> NADP(+) + 3-hydroxy-eicosatrienoyl-CoA  (intracellular)
   Genes: MetaCyc_GJCM_6919_MONOMER or MetaCyc_GJCM_684_MONOMER or MetaCyc_GJCM_1008_MONOMER or MetaCyc_GJCM_1388_MONOMER or MetaCyc_GJCM_3613_MONOMER or MetaCyc_GJCM_5131_MONOMER or MetaCyc_GJCM_5238_MONOMER

14. MNXR23861_i, EC 1.1.1.100
   H(+) + NADPH + an acetoacetyl-[acp] <=> NADP(+) + a (R)-3-hydroxybutanoyl-[acp]  (intracellular)
   Genes: MetaCyc_GJCM_6919_MONOMER or MetaCyc_GJCM_684_MONOMER or MetaCyc_GJCM_1008_MONOMER or MetaCyc_GJCM_1388_MONOMER or MetaCyc_GJCM_3613_MONOMER or MetaCyc_GJCM_5131_MONOMER or MetaCyc_GJCM_5238_MONOMER

15. MNXR20006_i, EC 4.2.1.59
   H2O + a crotonyl-[acp] <=> a (R)-3-hydroxybutanoyl-[acp]  (intracellular)

16. MNXR62989_i, EC 1.1.1.100
   H(+) + NADPH + 3-oxo-docosapentaenoyl-CoA <=> NADP(+) + 3-hydroxy-docosapentaenoyl-CoA  (intracellular)
   Genes: MetaCyc_GJCM_6919_MONOMER or MetaCyc_GJCM_684_MONOMER or MetaCyc_GJCM_1008_MONOMER or MetaCyc_GJCM_1388_MONOMER or MetaCyc_GJCM_3613_MONOMER or MetaCyc_GJCM_5131_MONOMER or MetaCyc_GJCM_5238_MONOMER

17. MNXR22055_i, EC 1.1.1.-
   H(+) + 2-hexenal + NADPH <=> trans-2-hexenol + NADP(+)  (intracellular)

18. MNXR22054_i, EC 1.1.1.-
   H(+) + 2-pentenal + NADPH <=> trans-2-pentenol + NADP(+)  (intracellular)

19. MNXR3146_i, EC 1.1.1.86
   H(+) + (S)-2-hydroxy-2-ethyl-3-oxobutanoate + NADPH <=> (2R,3R)-2,3-dihydroxy-3-methylpentanoate + NADP(+)  (intracellular)
   Genes: MetaCyc_GJCM_4377_MONOMER

20. MNXR1262_i
   H(+) + cobalt-precorrin-6A + NADPH <=> cobalt-precorrin-6B + NADP(+)  (intracellular)

21. MNXR17541_i, EC 2.1.1.-
   H(+) + S-adenosyl-L-homocysteine + cobalt-precorrin-7 <=> S-adenosyl-L-methionine + cobalt-precorrin-6B  (intracellular)
   Genes: MetaCyc_GJCM_5311_MONOMER

22. MNXR710_i, EC 2.1.1.163
   H(+) + S-adenosyl-L-homocysteine + menaquinol-8 <=> S-adenosyl-L-methionine + 2-demethylmenaquinol-8  (intracellular)
   Genes: MetaCyc_GJCM_6660_MONOMER or MetaCyc_GJCM_3504_MONOMER

23. MNXR6043_i, EC 2.1.1.107
   S-adenosyl-L-homocysteine + precorrin-2(7-) <=> S-adenosyl-L-methionine + precorrin-1(8-)  (intracellular)
   Genes: MetaCyc_GJCM_1046_MONOMER

24. S-adenosyl-L-methionine:uroporphyrinogen-III C-methyltransferase, EC 2.1.1.107
   H(+) + S-adenosyl-L-homocysteine + precorrin-1(8-) <=> S-adenosyl-L-methionine + uroporphyrinogen III(8-)  (intracellular)
   Genes: MetaCyc_GJCM_5313_MONOMER
   KEGG R07237

25. MNXR32316_i, EC 2.1.1.152
   H(+) + S-adenosyl-L-homocysteine + acetate + precorrin-6A <=> precorrin-5(8-) + S-adenosyl-L-methionine + H2O  (intracellular)
   Genes: MetaCyc_GJCM_7275_MONOMER

26. MNXR24845_i, EC 2.1.1.33
   S-adenosyl-L-homocysteine + N7-methylguanine46 in tRNA <=> guanine46 in tRNA + S-adenosyl-L-methionine  (intracellular)
   Genes: MetaCyc_GJCM_3424_MONOMER

27. MNXR9219_i, EC 2.1.1.196
   2 H(+) + S-adenosyl-L-methionine + cobalt-precorrin-7 <=> CO(2) + S-adenosyl-L-homocysteine + cobalt-precorrin-8x  (intracellular)
   Genes: MetaCyc_GJCM_5311_MONOMER

28. MNXR37818_i
   cobalt-precorrin-8x <=> cobyrinate  (intracellular)

29. MNXR63614_i, EC 6.3.5.11
   2 H2O + 2 ATP + 2 L-glutamine zwitterion + cobyrinate <=> 3 H(+) + 2 ADP + 2 L-glutamate + 2 phosphate + cob(II)yrinic acid a,c diamide(4-)  (intracellular)
   Genes: MetaCyc_GJCM_6811_MONOMER or MetaCyc_GJCM_1044_MONOMER

30. MNXR62101_i, EC 1.16.8.1
   3 H(+) + flavin mononucleotide + 2 cob(I)yrinate a,c-diamide <=> FMNH2 + 2 cob(II)yrinic acid a,c diamide(4-)  (intracellular)
   Genes: MetaCyc_GJCM_5312_MONOMER

31. MNXR23444_i, EC 1.14.99.40
   H(+) + NADH(2-) + FMNH2 + dioxygen <=> 5,6-dimethylbenzimidazole + D-erythrose 4-phosphate(2-) + unknown + NAD(+)  (intracellular)
   Genes: MetaCyc_GJCM_5312_MONOMER

32. pyruvate:NAD+ 2-oxidoreductase (CoA-acetylating), EC 1.2.1.-, 1.2.1.51, 1.2.4.1, 1.8.1.4, 2.3.1.12
   CoA + pyruvate + NAD(+) <=> NADH(2-) + CO(2) + acetyl-CoA(4-)  (intracellular)
   Genes: SCATT_01230 or SCATT_13010 or SCATT_14820 or SCATT_30370 or SCATT_30380 or SCATT_30390 or SCATT_30490 or SCATT_30500 or SCATT_30510 or SCATT_38010 or SCATT_44180 or SCATT_44190 or SCATT_44200 or SCATT_54220 or SCATT_p02490 or SCATT_p02500 or MetaCyc_GJCM_6211_MONOMER or MetaCyc_GJCM_7349_MONOMER or MetaCyc_GJCM_7350_MONOMER or MetaCyc_GJCM_100_MONOMER or MetaCyc_GJCM_3068_MONOMER
   KEGG R00209

33. Acetyl-CoA:carbon-dioxide ligase (ADP-forming), EC 6.4.1.2
   acetyl-CoA(4-) + Carboxybiotin-carboxyl-carrier protein <=> malonyl-CoA(5-) + Holo-[carboxylase]  (intracellular)
   Genes: SCATT_50220 or SCATT_50240 or SCATT_50250 or SCATT_18500 or SCATT_38040
   KEGG R04386

34. biotin-carboxyl-carrier-protein:carbon-dioxide ligase (ADP-forming), EC 6.3.4.14
   ATP + bicarbonate + Holo-[carboxylase] <=> Carboxybiotin-carboxyl-carrier protein + ADP + phosphate  (intracellular)
   Genes: SCATT_18500 or SCATT_38040 or SCATT_50250 or SCATT_50220 or SCATT_50240
   KEGG R04385

35. Tetrahydrosarcinapterin + Acetyl-CoA <=> 5-Methyl-H4SPT + CoA + CO, EC 2.3.1.-
   5,6,7,8-tetrahydrosarcinapterin + acetyl-CoA(4-) <=> 5-methyltetrahydrosarcinapterin(4-) + CoA + carbon monoxide(1+)  (intracellular)
   Genes: SCATT_47520
   KEGG R10219

36. acetyl-CoA:acetoin O-acetyltransferase, EC 2.3.1.190
   H(+) + NADH(2-) + acetyl-CoA(4-) + acetaldehyde <=> CoA + acetoin + NAD(+)  (intracellular)
   KEGG R09524

37. 2-Oxoglutarate dehydrogenase complex, EC 1.2.1.52, 1.2.4.2, 1.8.1.4, 2.3.1.61
   CoA + 2-oxoglutarate + NAD(+) <=> NADH(2-) + CO(2) + succinyl-CoA(5-)  (intracellular)
   Genes: SCATT_01230 or SCATT_13010 or SCATT_13020 or SCATT_34930 or SCATT_34940 or SCATT_38010 or SCATT_41150 or SCATT_54220 or SCATT_p02480
   KEGG R08549

38. 2-oxoglutarate:[dihydrolipoyllysine-residue succinyltransferase]-lipoyllysine 2-oxidoreductase (decarboxylating, acceptor-succinylating), EC 1.2.4.2
   2 H(+) + 2-oxoglutarate + Enzyme N6-(lipoyl)lysine <=> CO(2) + [Dihydrolipoyllysine-residue succinyltransferase] S-succinyldihydrolipoyllysine  (intracellular)
   Genes: SCATT_01230 or SCATT_13010 or SCATT_13020 or SCATT_34930 or SCATT_34940 or SCATT_38010 or SCATT_41150 or SCATT_54220 or SCATT_p02480
   KEGG R01700

39. R09094
   H(+) + formate <=> CO(2) + H2  (intracellular)
   Genes: SCATT_54510 or SCATT_54530 or MetaCyc_GJCM_6731_MONOMER
   KEGG R09094

40. RXN-13158.c, EC 1.1.1.85
   NAD(+) + (2R,3S)-3-isopropylmalate(2-) <=> NADH(2-) + CO(2) + 4-methyl-2-oxopentanoate  (intracellular)
   Genes: SCATT_43420 or MetaCyc_GJCM_4392_MONOMER
   KEGG R10052

41. MNXR61998_i, EC 1.2.4.4
   H(+) + 4-methyl-2-oxopentanoate + an [apo BCAA dehydrogenase E2 protein] N6-lipoyl-L-lysine <=> a [apo BCAA dehydrogenase E2 protein] N6-S-[3-methylbutanoyl]dihydrolipoyl-L-lysine + CO(2)  (intracellular)

42. MNXR61993_i, EC 2.3.1.168
   a [apo BCAA dehydrogenase E2 protein] N6-S-[3-methylbutanoyl]dihydrolipoyl-L-lysine + CoA <=> an [apo BCAA dehydrogenase E2 protein] N6-dihydrolipoyl-L-lysine + isovaleryl-CoA  (intracellular)

43. MNXR19382_i, EC 2.3.1.168
   isobutyryl-CoA + an [apo BCAA dehydrogenase E2 protein] N6-dihydrolipoyl-L-lysine <=> an [apo BCAA dehydrogenase E2 protein] N6-S-[2-methylpropanoyl]dihydrolipoyl-L-lysine + CoA  (intracellular)

44. MNXR61463_i, EC 1.2.4.4
   H(+) + 3-methyl-2-oxobutanoate + an [apo BCAA dehydrogenase E2 protein] N6-lipoyl-L-lysine <=> an [apo BCAA dehydrogenase E2 protein] N6-S-[2-methylpropanoyl]dihydrolipoyl-L-lysine + CO(2)  (intracellular)

45. MNXR61480_i, EC 1.2.7.3
   CO(2) + 2 reduced ferredoxin + succinyl-CoA <=> CoA + 2 oxidized ferredoxin + 2-oxoglutarate  (intracellular)
   Genes: MetaCyc_GJCM_3532_MONOMER

46. L-Lysine:2-oxoglutarate 6-aminotransferase, EC 2.6.1.36
   2-oxoglutarate + L-lysinium(1+) <=> allysine zwitterion + L-glutamate  (intracellular)
   Genes: SCATT_56850 or MetaCyc_GJCM_5733_MONOMER
   KEGG R00457

47. MNXR35949_i, EC 3.4.19.9
   H2O + a glutathione-toxin conjugate <=> a [Cys-Gly]-S-conjugate + L-glutamate  (intracellular)
   Genes: MetaCyc_GJCM_4875_MONOMER

48. putrescine aminotransferase, EC 2.6.1.82
   putrescine + 2-oxoglutarate <=> 1-pyrroline + H2O + L-glutamate  (intracellular)
   Genes: MetaCyc_GJCM_5639_MONOMER
   KEGG R10064

49. R07408, EC 1.4.3.10, 1.5.99.6, 2.6.1.82
   1-pyrroline + H2O <=> 4-ammoniobutanal  (intracellular)
   KEGG R07408

50. MNXR37110_i, EC 6.3.2.17
   ATP + an N10-formyl-tetrahydrofolate + L-glutamate <=> ADP + an N10-formyl-tetrahydrofolate + phosphate  (intracellular)
   Genes: MetaCyc_GJCM_1741_MONOMER

51. MNXR22733_i, EC 3.5.4.9
   5,10-methenyl-tetrahydropteroyl-[γ-Glu](n) + H2O <=> an N10-formyl-tetrahydrofolate  (intracellular)
   Genes: MetaCyc_GJCM_3743_MONOMER or MetaCyc_GJCM_5713_MONOMER

52. MNXR37935_i, EC 6.3.2.17
   a 5,10-methylene-tetrahydrofolate + ATP + L-glutamate <=> a 5,10-methylene-tetrahydrofolate + ADP + phosphate  (intracellular)
   Genes: MetaCyc_GJCM_1741_MONOMER

53. MNXR37108_i, EC 6.3.2.17
   a tetrahydrofolate-glutamate + ATP + L-glutamate <=> a tetrahydrofolate-glutamate + ADP + phosphate  (intracellular)
   Genes: MetaCyc_GJCM_1741_MONOMER

54. MNXR62712_i, EC 2.6.1.-
   H(+) + 2-oxoglutarate + an aminated amine donor <=> L-glutamate + a deaminated amine donor  (intracellular)

55. MNXR62456_i, EC 2.6.1.-
   H(+) + an aminated amine donor + 3-[(1S)-cyclohex-3-en-1-yl)]-2-oxopropanoate <=> L-3-cyclohex-2'-enylalanine + a deaminated amine donor  (intracellular)

56. MNXR62457_i
   H(+) + 2 CoA + CO(2) + salinosporamide A <=> chloroethylmalonyl-CoA + L-3-cyclohex-2'-enylalanine + acetyl-CoA(4-)  (intracellular)

57. MNXR21672_i, EC 1.1.1.-
   NADH(2-) + 4-chloro-crotonyl-CoA + CO(2) <=> chloroethylmalonyl-CoA + NAD(+)  (intracellular)
   Genes: MetaCyc_GJCM_5796_MONOMER

58. NADH:acceptor oxidoreductase, EC 1.6.99.3, 1.6.99.5
   H(+) + NADH(2-) + an oxidized electron acceptor <=> AH2 + NAD(+)  (intracellular)
   Genes: MetaCyc_GJCM_2649_MONOMER or MetaCyc_GJCM_3512_MONOMER or MetaCyc_GJCM_3513_MONOMER or MetaCyc_GJCM_3514_MONOMER or MetaCyc_GJCM_3515_MONOMER or MetaCyc_GJCM_3516_MONOMER or MetaCyc_GJCM_3517_MONOMER or MetaCyc_GJCM_3518_MONOMER or MetaCyc_GJCM_3519_MONOMER or MetaCyc_GJCM_3520_MONOMER or MetaCyc_GJCM_3522_MONOMER or MetaCyc_GJCM_3523_MONOMER or MetaCyc_GJCM_3524_MONOMER or MetaCyc_GJCM_3525_MONOMER or MetaCyc_GJCM_3538_MONOMER or MetaCyc_GJCM_3540_MONOMER or MetaCyc_GJCM_3541_MONOMER or MetaCyc_GJCM_3432_MONOMER or MetaCyc_GJCM_3521_MONOMER or MetaCyc_GJCM_3539_MONOMER or MetaCyc_GJCM_3543_MONOMER or MetaCyc_GJCM_3544_MONOMER or MetaCyc_GJCM_3545_MONOMER or MetaCyc_GJCM_3546_MONOMER or MetaCyc_GJCM_3949_MONOMER
   KEGG R00281

59. succinate:acceptor oxidoreductase, EC 1.3.99.1
   AH2 + fumarate(2-) <=> succinate(2-) + an oxidized electron acceptor  (intracellular)
   Genes: SCATT_37460 or SCATT_37470 or SCATT_37480 or SCATT_37490 or SCATT_39430 or SCATT_39440 or SCATT_50820 or SCATT_50830 or SCATT_50840 or MetaCyc_GJCM_3796_MONOMER or MetaCyc_GJCM_5124_MONOMER
   KEGG R00412

60. MNXR62000_i
   pyruvate + AH2 <=> (S)-lactate + an oxidized electron acceptor  (intracellular)

61. MNXR57578_i, EC 4.1.99.19
   2 H(+) + 2-iminoacetate + 5'-deoxyadenosine + L-methionine zwitterion + 4-methylphenol + an oxidized electron acceptor <=> S-adenosyl-L-methionine + AH2 + L-tyrosine zwitterion  (intracellular)

62. (R)-2-hydroxy-acid:acceptor 2-oxidoreductase, EC 1.1.99.6
   pyruvate + AH2 <=> (R)-lactate + an oxidized electron acceptor  (intracellular)
   Genes: MetaCyc_GJCM_2923_MONOMER
   KEGG R00297

63. MNXR63289_i
   H(+) + 2-acetyllactate + an oxidized electron acceptor <=> CO(2) + butane-2,3-dione + AH2  (intracellular)

64. MNXR63676_i
   AH2 + benzoylsuccinyl-CoA <=> 2-carboxymethyl-3-hydroxyphenylpropionyl-CoA + an oxidized electron acceptor  (intracellular)
   Genes: MetaCyc_GJCM_6624_MONOMER or MetaCyc_GJCM_4899_MONOMER

65. MNXR62680_i, EC 1.3.99.-
   AH2 + (2E)-3-[(3aS,4S,5R,7aS)-5-hydroxy-7a-methyl-1-oxo-octahydro-1H-inden-4-yl]prop-2-enoyl-CoA <=> 5-hydroxy-3-[(3aS,4S,5R,7aS)-7a-methyl-1,5-dioxo-octahydro-1H-inden-4-yl]propanoyl-CoA + an oxidized electron acceptor  (intracellular)
   Genes: MetaCyc_GJCM_2386_MONOMER

66. MNXR22342_i, EC 1.1.1.145
   H(+) + NADPH + 3-[(3aS,4S,7aS)-7a-methyl-1,5-dioxo-octahydro-1H-inden-4-yl]propanoyl-CoA <=> 5-hydroxy-3-[(3aS,4S,5R,7aS)-7a-methyl-1,5-dioxo-octahydro-1H-inden-4-yl]propanoyl-CoA + NADP(+)  (intracellular)

67. primary_alcohol:NADP+ oxidoreductase, EC 1.1.1.2, 1.1.1.71
   H(+) + aldehyde + NADPH <=> NADP(+) + a primary alcohol  (intracellular)
   Genes: MetaCyc_GJCM_6388_MONOMER or MetaCyc_GJCM_6976_MONOMER or MetaCyc_GJCM_7167_MONOMER or MetaCyc_GJCM_7516_MONOMER
   KEGG R00625, R07328

68. MNXR37387_i, EC 1.1.2.8
   a primary alcohol + 2 an oxidized cytochrome c550 <=> aldehyde + 2 a reduced cytochrome c550  (intracellular)
   Genes: MetaCyc_GJCM_6388_MONOMER or MetaCyc_GJCM_6976_MONOMER or MetaCyc_GJCM_7167_MONOMER or MetaCyc_GJCM_7516_MONOMER

69. alcohol:azurin oxidoreductase, EC 1.1.9.1
   a primary alcohol + an oxidized azurin <=> aldehyde + a reduced azurin  (intracellular)
   Genes: MetaCyc_GJCM_6388_MONOMER or MetaCyc_GJCM_6976_MONOMER or MetaCyc_GJCM_7167_MONOMER or MetaCyc_GJCM_7516_MONOMER
   KEGG R09480

70. MNXR37386_i, EC 1.1.2.7
   2 an oxidized cytochrome cL + a primary alcohol <=> 2 a reduced cytochrome cL + aldehyde  (intracellular)
   Genes: MetaCyc_GJCM_6388_MONOMER or MetaCyc_GJCM_6976_MONOMER or MetaCyc_GJCM_7167_MONOMER or MetaCyc_GJCM_7516_MONOMER

71. MNXR63782_i, EC 1.4.3.4
   H2O + dioxygen + monoamine <=> hydrogen peroxide + aldehyde + an alkylamine  (intracellular)
   Genes: MetaCyc_GJCM_6756_MONOMER

72. RCH2NH2:oxygen oxidoreductase(deaminating)(flavin-containing), EC 1.4.3.10, 1.4.3.12, 1.4.3.21, 1.4.3.22, 1.4.3.4, 1.4.3.5, 1.4.3.8
   H2O + dioxygen + an alkylamine <=> H(+) + NH4(+) + hydrogen peroxide + aldehyde  (intracellular)
   Genes: MetaCyc_GJCM_6756_MONOMER
   KEGG R01853, R06133

73. aldehyde:NADP+ oxidoreductase, EC 1.2.1.4, 1.2.1.5
   H2O + aldehyde + NADP(+) <=> 2 H(+) + NADPH + fatty acid anion  (intracellular)
   Genes: MetaCyc_GJCM_6513_MONOMER or MetaCyc_GJCM_7352_MONOMER or MetaCyc_GJCM_917_MONOMER or MetaCyc_GJCM_944_MONOMER or MetaCyc_GJCM_1414_MONOMER or MetaCyc_GJCM_2385_MONOMER or MetaCyc_GJCM_3836_MONOMER or MetaCyc_GJCM_3837_MONOMER or MetaCyc_GJCM_4509_MONOMER or MetaCyc_GJCM_4517_MONOMER or MetaCyc_GJCM_5459_MONOMER
   KEGG R00634

74. MNXR61872_i, EC 3.5.1.14
   H2O + an N-acylated aliphatic-L-amino acid <=> fatty acid anion + an aliphatic L-amino acid  (intracellular)
   Genes: MetaCyc_GJCM_5137_MONOMER

75. 1,2-Diacyl-sn-glycerol acylhydrolase, EC 3.1.1.-, 3.1.1.3
   H2O + 1,2-diacyl-sn-glycerol <=> H(+) + 2-acylglycerol + fatty acid anion  (intracellular)
   KEGG R02688

76. MNXR63184_i
   2-acylglycerol <=> a monoacylglycerol  (intracellular)

77. Acid:protein ligase (AMP-forming), EC 6.2.1.19
   ATP + fatty acid anion + protein polypeptide chain <=> diphosphate(3-) + AMP + an acyl-protein thioester  (intracellular)
   Genes: MetaCyc_GJCM_7222_MONOMER
   KEGG R01407

78. MNXR63392_i, EC 2.5.1.-
   Dimethylallyl diphosphate + 3-methyl-1-(2,4,6-trihydroxyphenyl)butan-1-one <=> H(+) + 4-prenylphlorisovalerophenone + diphosphate(3-)  (intracellular)
   Genes: MetaCyc_GJCM_3478_MONOMER

79. MNXR63391_i, EC 2.5.1.-
   diphosphate(3-) + diprenylphlorisovalerophenone <=> 4-prenylphlorisovalerophenone + Dimethylallyl diphosphate  (intracellular)
   Genes: MetaCyc_GJCM_3478_MONOMER

80. MNXR63394_i, EC 2.5.1.-
   diphosphate(3-) + diprenylphlorisobutyrophenone <=> 4-prenylphlorisobutyrophenone + Dimethylallyl diphosphate  (intracellular)
   Genes: MetaCyc_GJCM_3478_MONOMER

81. MNXR63935_i, EC 2.5.1.75
   Dimethylallyl diphosphate + polynucleotide <=> diphosphate(3-) + a tRNA containing N6-dimethylallyladenosine  (intracellular)
   Genes: MetaCyc_GJCM_4601_MONOMER

82. Deoxynucleoside triphosphate:DNA deoxynucleotidyltransferase, EC 2.7.7.31, 2.7.7.49, 2.7.7.7
   2'-deoxyribonucleoside triphosphate + DNA <=> diphosphate(3-) + DNA  (intracellular)
   Genes: MetaCyc_GJCM_710_MONOMER or MetaCyc_GJCM_926_MONOMER or MetaCyc_GJCM_1019_MONOMER or MetaCyc_GJCM_1128_MONOMER or MetaCyc_GJCM_1177_MONOMER or MetaCyc_GJCM_1647_MONOMER or MetaCyc_GJCM_2867_MONOMER or MetaCyc_GJCM_2963_MONOMER or MetaCyc_GJCM_3139_MONOMER or MetaCyc_GJCM_4756_MONOMER or MetaCyc_GJCM_5113_MONOMER
   KEGG R00379

83. MNXR61647_i, EC 3.1.21.7
   H2O + DNA <=> a 5'-phospho terminated DNA + a 3'-hydroxy terminated DNA  (intracellular)
   Genes: MetaCyc_GJCM_2162_MONOMER

84. MNXR61655_i, EC 3.1.26.4
   H2O + a RNA-DNA hybrid <=> DNA + a nucleoside monophosphate  (intracellular)
   Genes: MetaCyc_GJCM_4628_MONOMER

85. MNXR38002_i, EC 3.1.13.5
   a tRNA precursor with a short 3' extension <=> an uncharged tRNA + a nucleoside monophosphate  (intracellular)
   Genes: MetaCyc_GJCM_4723_MONOMER

86. MNXR38000_i, EC 2.7.7.56
   ribonucleoside diphosphate + an uncharged tRNA <=> a tRNA precursor with a short 3' extension + phosphate  (intracellular)
   Genes: MetaCyc_GJCM_1949_MONOMER

87. MNXR19665_i, EC 3.1.26.5
   a tRNA precursor with a 5' extension and a short 3' extension <=> a single-stranded RNA + a tRNA precursor with a short 3' extension  (intracellular)
   Genes: MetaCyc_GJCM_1593_MONOMER or MetaCyc_GJCM_3143_MONOMER

88. MNXR19663_i, EC 3.1.26.3
   RNase III mRNA processing substrate <=> RNase III processing product mRNA + 2 a single-stranded RNA  (intracellular)
   Genes: MetaCyc_GJCM_1593_MONOMER or MetaCyc_GJCM_4448_MONOMER

89. MNXR19661_i, EC 3.1.26.12
   RNase E degradation substrate mRNA <=> a single-stranded RNA  (intracellular)
   Genes: MetaCyc_GJCM_1593_MONOMER

90. MNXR24321_i, EC 3.1.26.12
   RNase E mRNA processing substrate <=> RNase E processing product mRNA + a single-stranded RNA  (intracellular)
   Genes: MetaCyc_GJCM_1593_MONOMER

91. MNXR24322_i, EC 3.1.26.12
   5S rRNA + 2 a single-stranded RNA <=> 9S rRNA  (intracellular)
   Genes: MetaCyc_GJCM_1593_MONOMER

92. MNXR24308_i, EC 3.1.26.5
   a tRNA precursor with a 5' extension <=> a single-stranded RNA + an uncharged tRNA  (intracellular)
   Genes: MetaCyc_GJCM_1593_MONOMER

93. MNXR24323_i, EC 3.1.26.12
   RNase G degradation substrate mRNA <=> 2 a single-stranded RNA  (intracellular)
   Genes: MetaCyc_GJCM_1593_MONOMER

94. MNXR61640_i, EC 3.1.13.5
   a nucleoside monophosphate + polynucleotide <=> a tRNA precursor  (intracellular)
   Genes: MetaCyc_GJCM_4723_MONOMER

95. MNXR38001_i, EC 3.1.13.5
   a tRNA precursor with a 5' extension and a short 3' extension <=> a tRNA precursor with a 5' extension + a nucleoside monophosphate  (intracellular)
   Genes: MetaCyc_GJCM_4723_MONOMER

96. MNXR37999_i, EC 2.7.7.56
   ribonucleoside diphosphate + a tRNA precursor with a 5' extension <=> a tRNA precursor with a 5' extension and a short 3' extension + phosphate  (intracellular)
   Genes: MetaCyc_GJCM_1949_MONOMER

97. MNXR24313_i, EC 3.1.26.12
   a polycistronic tRNA precursor <=> a tRNA precursor with a 5' extension and a short 3' extension + a polycistronic tRNA precursor  (intracellular)
   Genes: MetaCyc_GJCM_1593_MONOMER

98. MNXR37998_i, EC 3.1.13.1
   a tRNA precursor with a 5' extension and a long 3' trailer <=> a tRNA precursor with a 5' extension and a short 3' extension + a nucleoside monophosphate  (intracellular)
   Genes: MetaCyc_GJCM_1593_MONOMER

99. MNXR61639_i, EC 3.1.13.3
   H2O + oligonucleotide <=> a nucleoside monophosphate  (intracellular)
   Genes: MetaCyc_GJCM_1870_MONOMER

100. MNXR36848_i, EC 3.1.13.1
   a nucleoside monophosphate <=> RNase II degradation substrate mRNA  (intracellular)
   Genes: MetaCyc_GJCM_1593_MONOMER

101. MNXR37944_i, EC 3.1.13.1
   a tRNA precursor with a 5' extension and a long 3' trailer <=> a tRNA precursor with a 5' extension + a nucleoside monophosphate  (intracellular)
   Genes: MetaCyc_GJCM_1593_MONOMER

102. MNXR36946_i, EC 3.6.1.19
   H2O + ribonucleoside triphosphate <=> H(+) + diphosphate(3-) + a nucleoside monophosphate  (intracellular)
   Genes: MetaCyc_GJCM_1434_MONOMER

103. MNXR37948_i, EC 3.1.11.-
   DNA <=> a nucleoside monophosphate  (intracellular)
   Genes: MetaCyc_GJCM_710_MONOMER or MetaCyc_GJCM_1647_MONOMER or MetaCyc_GJCM_5337_MONOMER

104. MNXR57510_i, EC 4.2.3.77
   Farnesyl diphosphate <=> diphosphate(3-) + (+)-germacrene D  (intracellular)
   Genes: MetaCyc_GJCM_2967_MONOMER

105. geranylgeranyl-diphosphate:geranylgeranyl-diphosphate geranylgeranyltransferase, EC 2.5.1.-, 2.5.1.99
   2 Geranylgeranyl diphosphate <=> 2 diphosphate(3-) + all-trans-phytoene  (intracellular)
   Genes: MetaCyc_GJCM_6119_MONOMER or MetaCyc_GJCM_6466_MONOMER or MetaCyc_GJCM_6761_MONOMER or MetaCyc_GJCM_4978_MONOMER or MetaCyc_GJCM_4979_MONOMER
   KEGG R07916

106. MNXR62927_i, EC 2.5.1.32
   2 trans,trans,cis-Geranylgeranyl diphosphate <=> 2 diphosphate(3-) + 15-cis-phytoene  (intracellular)
   Genes: MetaCyc_GJCM_6119_MONOMER or MetaCyc_GJCM_6466_MONOMER or MetaCyc_GJCM_6761_MONOMER or MetaCyc_GJCM_4978_MONOMER or MetaCyc_GJCM_4979_MONOMER

107. MNXR22014_i, EC 1.3.5.5
   plastoquinol-9 + 15,9'-di-cis-phytofluene <=> plastoquinone-9 + 15-cis-phytoene  (intracellular)
   Genes: MetaCyc_GJCM_6120_MONOMER or MetaCyc_GJCM_1217_MONOMER or MetaCyc_GJCM_4980_MONOMER

108. MNXR22015_i, EC 1.3.5.5
   plastoquinol-9 + 9,9',15-tri-cis-zeta-carotene <=> plastoquinone-9 + 15,9'-di-cis-phytofluene  (intracellular)
   Genes: MetaCyc_GJCM_6120_MONOMER or MetaCyc_GJCM_1217_MONOMER or MetaCyc_GJCM_4980_MONOMER

109. MNXR21412_i, EC 1.3.5.5
   2 plastoquinol-9 + 9,9',15-tri-cis-zeta-carotene <=> 2 plastoquinone-9 + 15-cis-phytoene  (intracellular)
   Genes: MetaCyc_GJCM_6120_MONOMER or MetaCyc_GJCM_1217_MONOMER or MetaCyc_GJCM_4980_MONOMER

110. MNXR62581_i, EC 1.6.5.2
   H(+) + plastoquinone-9 + NADPH <=> plastoquinol-9 + NADP(+)  (intracellular)
   Genes: MetaCyc_GJCM_6544_MONOMER

111. MNXR49847_i, EC 1.6.5.10
   H(+) + an electron-transfer-related quinone + NADPH <=> NADP(+) + an electron-transfer-related quinol  (intracellular)
   Genes: MetaCyc_GJCM_7414_MONOMER

112. MNXR49865_i, EC 1.1.5.3
   glycerone phosphate + an electron-transfer-related quinol <=> an electron-transfer-related quinone + sn-glycerol 3-phosphate(2-)  (intracellular)
   Genes: MetaCyc_GJCM_3699_MONOMER or MetaCyc_GJCM_5192_MONOMER

113. MNXR49244_i, EC 1.1.5.-
   pyruvate + an electron-transfer-related quinol <=> an electron-transfer-related quinone + (R)-lactate  (intracellular)

114. MNXR63900_i, EC 1.1.5.3
   L-glutamine residue + sn-glycerol 3-phosphate(2-) <=> an ubiquinol + glycerone phosphate  (intracellular)
   Genes: MetaCyc_GJCM_3699_MONOMER or MetaCyc_GJCM_5192_MONOMER

115. MNXR64189_i, EC 1.3.5.1
   succinate(2-) + L-glutamine residue <=> an ubiquinol + fumarate(2-)  (intracellular)
   Genes: MetaCyc_GJCM_3793_MONOMER or MetaCyc_GJCM_3794_MONOMER or MetaCyc_GJCM_3796_MONOMER or MetaCyc_GJCM_3990_MONOMER or MetaCyc_GJCM_3991_MONOMER or MetaCyc_GJCM_5124_MONOMER

116. MNXR62271_i, EC 1.1.5.5
   ethanol + L-glutamine residue <=> an ubiquinol + acetaldehyde  (intracellular)
   Genes: MetaCyc_GJCM_6388_MONOMER or MetaCyc_GJCM_6976_MONOMER or MetaCyc_GJCM_7167_MONOMER or MetaCyc_GJCM_7516_MONOMER

117. MNXR63906_i, EC 1.10.3.-
   4 H(+) + 2 H2O + 2 L-glutamine residue <=> 4 H(+) + 2 an ubiquinol + dioxygen  (intracellular)
   Genes: MetaCyc_GJCM_3213_MONOMER or MetaCyc_GJCM_3214_MONOMER

118. MNXR62587_i, EC 1.10.3.10, 1.10.3.11
   5 H(+) + 2 H2O + 2 L-glutamine residue <=> 5 H(+) + 2 an ubiquinol + dioxygen  (intracellular)
   Genes: MetaCyc_GJCM_3213_MONOMER or MetaCyc_GJCM_3214_MONOMER

119. MNXR63940_i, EC 1.7.99.4
   nitrite + H2O + L-glutamine residue <=> an ubiquinol + nitrate  (intracellular)
   Genes: MetaCyc_GJCM_7298_MONOMER or MetaCyc_GJCM_7299_MONOMER or MetaCyc_GJCM_7300_MONOMER or MetaCyc_GJCM_7301_MONOMER

120. MNXR63984_i
   H(+) + an ubiquinol + (S)-1-pyrroline-5-carboxylate <=> L-proline + L-glutamine residue  (intracellular)
   Genes: MetaCyc_GJCM_4390_MONOMER

121. MNXR63948_i, EC 1.3.5.2, 1.3.99.11
   (S)-dihydroorotate + L-glutamine residue <=> an ubiquinol + orotate  (intracellular)
   Genes: MetaCyc_GJCM_5390_MONOMER

122. MNXR63912_i, EC 1.6.5.3, 1.6.5.9
   H(+) + NADH(2-) + L-glutamine residue <=> an ubiquinol + NAD(+)  (intracellular)
   Genes: MetaCyc_GJCM_3432_MONOMER or MetaCyc_GJCM_3521_MONOMER or MetaCyc_GJCM_3539_MONOMER or MetaCyc_GJCM_3543_MONOMER or MetaCyc_GJCM_3544_MONOMER or MetaCyc_GJCM_3545_MONOMER or MetaCyc_GJCM_3546_MONOMER or MetaCyc_GJCM_3949_MONOMER

123. MNXR62045_i, EC 1.6.5.3
   5 H(+) + NADH(2-) + L-glutamine residue <=> 4 H(+) + an ubiquinol + NAD(+)  (intracellular)
   Genes: MetaCyc_GJCM_3432_MONOMER or MetaCyc_GJCM_3521_MONOMER or MetaCyc_GJCM_3539_MONOMER or MetaCyc_GJCM_3543_MONOMER or MetaCyc_GJCM_3544_MONOMER or MetaCyc_GJCM_3545_MONOMER or MetaCyc_GJCM_3546_MONOMER or MetaCyc_GJCM_3949_MONOMER

124. MNXR61449_i, EC 1.10.2.2
   2 a reduced c-type cytochrome + L-glutamine residue <=> an ubiquinol + 2 ferricytochrome c  (intracellular)
   Genes: MetaCyc_GJCM_6360_MONOMER or MetaCyc_GJCM_1268_MONOMER or MetaCyc_GJCM_1269_MONOMER or MetaCyc_GJCM_1270_MONOMER